Path2Models BMID000000142756: Glycosaminoglycan degradation
Organism: Streptococcus suis D9
3 reactions and 2 genes.
The model assigns no subsystems; reactions are grouped by the KEGG pathway of their KEGG reaction, so a group may be only a fragment of its pathway. Arrows are two-way because the pipeline did not curate directions.

1. R07809_c (MNXR17571_i), EC 3.2.1.52
   H2O + MNXM9280 <=> N-acetyl-D-galactosamine + MNXM9325  (intracellular)
   Genes: SSUD9_0794

2. R07810_c (MNXR17572_i), EC 3.2.1.52
   H2O + MNXM7904 <=> N-acetyl-D-galactosamine + MNXM9325  (intracellular)
   Genes: SSUD9_0794

3. MNXR17580_i, EC 3.2.1.31
   H2O + MNXM9339 <=> D-glucopyranuronate + MNXM9322  (intracellular)
   Genes: SSUD9_1327